1382921.3 (emmamglass/PATHGENN): Alanine, aspartate and glutamate metabolism
Organism: Helicobacter pylori oki112
14 reactions and 14 genes.
The model file names no subsystems; reactions are grouped by the subsystem or pathway that their identifiers have in BiGG, VMH, KEGG or MetaCyc, so a group may be only a fragment of its pathway.
Gene identifiers with a prefix, such as hpyc:HPOKI112_07825, appear to be sequence matches in KEGG and can belong to other species.

reaction | equation | compartment | EC | gene rule | PMID
rxn00278_c: L-Alanine:NAD+ oxidoreductase (deaminating) | H2O + NAD + L-Alanine <=> NADH + NH3 + Pyruvate + H+ | cytosol | 1.4.1.1 | hpyc:HPOKI112_07825 | -
rxn32557_c: Alanine--Glyoxylate Aminotransferase | L-Alanine + Glyoxalate <=> Pyruvate + Glycine | cytosol | 2.6.1.44 | psyc:DABAL43B_1131 | -
rxn33563_c: (S)-1-Pyrroline-5-Carboxylate:Nadp+ Oxidoreductase | 1-Pyrroline-5-carboxylate + 2 H2O + NADP <=> NADPH + L-Glutamate + H+ | cytosol | 1.5.1.12 | hpyc:HPOKI112_00535 | -
rxn30355_c: 2-oxoglutarate-glutamate aminotransferase | L-Aspartate + 2-Oxoglutarate <=> Oxaloacetate + L-Glutamate | cytosol | 2.6.1.1 | hpyc:HPOKI112_03690 | -
rxn27887_c: Glutamate Dehydrogenase 2 | H2O + NADP + L-Glutamate <=> NADPH + NH3 + 2-Oxoglutarate + H+ | cytosol | 1.4.1.3, 1.4.1.4 | hpyc:HPOKI112_05670 or fpe:Ferpe_2010 | -
rxn27889_c: GOGAT | NADP + 2 L-Glutamate <=> NADPH + 2-Oxoglutarate + L-Glutamine + H+ | cytosol | 1.4.1.13 | fpe:Ferpe_2010 | -
rxn31885_c: 2-Oxoglutaramate amidohydrolase | 2-Oxoglutaramate + H2O <=> NH3 + 2-Oxoglutarate | cytosol | 3.5.1.-, 3.5.1.111, 3.5.1.3 | hpyc:HPOKI112_01835 | -
rxn30680_c: GLUN | H2O + L-Glutamine => NH3 + L-Glutamate | cytosol | 3.5.1.2, 3.5.1.38, 6.3.5.4 | hpyc:HPOKI112_04840 or haxi:HAALTHF_04080n or hpyc:HPOKI112_06570 | -
rxn19836_c: Glutamate-Ammonia Ligase | ATP + NH3 + L-Glutamate => ADP + Phosphate + L-Glutamine + H+ | cytosol | 6.3.1.2 | hpyb:HPOKI102_04465 | -
rxn32371_c: Glucosamine--Fructose-6-Phosphate Aminotransferase (Isomerizing) | L-Glutamine + D-fructose-6-phosphate <=> L-Glutamate + D-Glucosamine phosphate | cytosol | 2.6.1.16 | hpyo:HPOK113_1446 | -
rxn32901_c: 1-Pyrroline-5-Carboxylate Dehydrogenase | 2 H2O + NAD + 1-Pyrroline-5-carboxylate <=> NADH + L-Glutamate + H+ | cytosol | 1.5.1.12 | hpyc:HPOKI112_00535 | -
rxn24177_c: 2-Oxosuccinamate amidohydrolase | 2-Oxosuccinamate + H2O <=> NH3 + Oxaloacetate | cytosol | 3.5.1.-, 3.5.1.3 | hpyc:HPOKI112_01835 | -
rxn30618_c: ASNN | L-Asparagine + H2O => NH3 + L-Aspartate | cytosol | 3.5.1.1, 3.5.1.38 | hpyc:HPOKI112_03430 | -
rxn00347_c: L-Aspartate ammonia-lyase | L-Aspartate <=> NH3 + Fumarate | cytosol | 3.5.1.38, 4.3.1.1 | hps:HPSH_03615 | -

Genes: hpyc:HPOKI112_03690, hpyc:HPOKI112_04840, haxi:HAALTHF_04080n, hpyc:HPOKI112_06570, hpyc:HPOKI112_05670, fpe:Ferpe_2010, hpyc:HPOKI112_07825, hpyb:HPOKI102_04465, hpyc:HPOKI112_00535, hpyc:HPOKI112_03430, hpyo:HPOK113_1446, hpyc:HPOKI112_01835, psyc:DABAL43B_1131, hps:HPSH_03615